2702.498 (emmamglass/bacterialvaginosis_interactions): Aminobenzoate degradation
Organism: Gardnerella vaginalis
3 reactions and 2 genes.
The model file names no subsystems; reactions are grouped by the subsystem or pathway that their identifiers have in BiGG, VMH, KEGG or MetaCyc, so a group may be only a fragment of its pathway.
The model names genes by KEGG entries, such as lagg:B0E33_10030. These are probably homologs, not this organism's own genes.

reaction | equation | compartment | EC | gene rule | PMID
rxn31962_c: nitrosobenzene:NADP+ oxidoreductase | Nitrobenzol + NADPH + H+ <-> Nitrosobenzene + H2O + NADP | cytosol | 1.7.1.- | ag:AAK26512 | -
rxn32220_c: hydroxylaminobenzene:NADP+ oxidoreductase | NADPH + H+ + Nitrosobenzene <-> N-Hydroxyarylamine + NADP | cytosol | 1.7.1.- | ag:AAK26512 | -
rxn03869_c: Acylamide aminohydrolase | Benzamide + H2O -> Benzoate + NH3 | cytosol | 3.5.1.4 | lagg:B0E33_10030 | -